Biosynthesis of nucleotide sugars - Abrus precatorius (Indian licorice)
KEGG pathway aprc01250
Organism: Abrus precatorius (Indian licorice) (Eukaryotes > Plants > Eudicots > Pea family)
Genes are placed on KEGG's reference pathway by orthology. The organism may not use every step.
Class: Pathway map

## UDP-GlcNAc biosynthesis, eukaryotes, Fru-6P => UDP-GlcNAc (module M00892, complete in this genome)
1. D-Fructose 6-phosphate => D-Glucosamine 6-phosphate. L-Glutamine + D-Fructose 6-phosphate <=> L-Glutamate + D-Glucosamine 6-phosphate (R00768, EC 2.6.1.16). Catalysed by glutamine---fructose-6-phosphate transaminase (isomerizing): 113860661.
2. D-Glucosamine 6-phosphate => N-Acetyl-D-glucosamine 6-phosphate. Acetyl-CoA + D-Glucosamine 6-phosphate <=> CoA + N-Acetyl-D-glucosamine 6-phosphate (R02058, EC 2.3.1.4). Catalysed by glucosamine-phosphate N-acetyltransferase: 113860938.
3. N-Acetyl-D-glucosamine 6-phosphate <=> N-Acetyl-alpha-D-glucosamine 1-phosphate (R08193, EC 5.4.2.3). Catalysed by phosphoacetylglucosamine mutase: 113868902.
4. N-Acetyl-alpha-D-glucosamine 1-phosphate => UDP-N-acetyl-alpha-D-glucosamine. UTP + N-Acetyl-alpha-D-glucosamine 1-phosphate <=> Diphosphate + UDP-N-acetyl-alpha-D-glucosamine (R00416, EC 2.7.7.23). Catalysed by UDP-N-acetylglucosamine/UDP-N-acetylgalactosamine diphosphorylase: 113857668.

## UDP-Glc biosynthesis, Glc => UDP-Glc (module M00549, complete in this genome)
1. alpha-D-Glucose => alpha-D-Glucose 6-phosphate. ATP + alpha-D-Glucose <=> ADP + alpha-D-Glucose 6-phosphate (R01786, EC 2.7.1.1). Catalysed by hexokinase: 113847361, 113849722, 113854835, 113858108, 113867192, 113869561, 113869588.
2. alpha-D-Glucose 6-phosphate => D-Glucose 1-phosphate. D-Glucose 1-phosphate <=> alpha-D-Glucose 6-phosphate (R00959, EC 5.4.2.2). Catalysed by phosphoglucomutase: 113853636, 113871030.
3. D-Glucose 1-phosphate => UDP-glucose. UTP + D-Glucose 1-phosphate <=> Diphosphate + UDP-glucose (R00289, EC 2.7.7.64, 2.7.7.9). Catalysed by UTP--glucose-1-phosphate uridylyltransferase: 113845858, 113849493, 113864693; UDP-sugar pyrophosphorylase: 113869536.

## UDP-Xyl/L-Ara biosynthesis, UDP-Glc => UDP-Xyl => UDP-L-Ala (module M00997, complete in this genome)
1. UDP-glucose => UDP-glucuronate. UDP-glucose + H2O + 2 NAD+ <=> UDP-glucuronate + 2 NADH + 2 H+ (R00286, EC 1.1.1.22). Catalysed by UDPglucose 6-dehydrogenase: 113846650, 113858243, 113862721, 113867089, 113868600.
2. UDP-glucuronate => UDP-D-xylose. UDP-glucuronate <=> UDP-D-xylose + CO2 (R01384, EC 4.1.1.35). Catalysed by UDP-glucuronate decarboxylase: 113846451, 113854799, 113858563, 113858564, 113861341, 113870812, 113870947; UDP-apiose/xylose synthase: 113853542, 113857603, 113857627.
3. UDP-D-xylose <=> UDP-L-arabinose. UDP-L-arabinose <=> UDP-D-xylose (R01473, EC 5.1.3.5). Catalysed by UDP-arabinose 4-epimerase: 113853266, 113857931.

## UDP-L-Rha biosynthesis, UDP-Glc => UDP-L-Rha (module M01021, complete in this genome)
1. UDP-glucose => UDP-4-dehydro-6-deoxy-D-glucose. UDP-glucose <=> UDP-4-dehydro-6-deoxy-D-glucose + H2O (R00293, EC 4.2.1.76). Catalysed by UDP-glucose 4,6-dehydratase: 113848339, 113854209, 113854707, 113864906.
2. UDP-4-dehydro-6-deoxy-D-glucose <=> UDP-4-keto-rhamnose (R08704, EC 1.1.1.-, 5.1.3.-). Catalysed by 3,5-epimerase/4-reductase: 113850199.
3. UDP-4-keto-rhamnose => UDP-L-rhamnose. UDP-4-keto-rhamnose + NADPH + H+ <=> UDP-L-rhamnose + NADP+ (R08705, EC 1.1.1.-). Catalysed by 3,5-epimerase/4-reductase: 113850199.

## UDP-GlcA biosynthesis, myo-inositol => GlcA => UDP-GlcA (module M00994, complete in this genome)
1. myo-Inositol => D-Glucuronate. myo-Inositol + Oxygen <=> D-Glucuronate + H2O (R01184, EC 1.13.99.1). Catalysed by inositol oxygenase: 113849014, 113854167, 113855772.
2. D-Glucuronate => D-Glucuronate 1-phosphate. ATP + D-Glucuronate <=> ADP + D-Glucuronate 1-phosphate (R01476, EC 2.7.1.43). Catalysed by glucuronokinase: 113866512.
3. D-Glucuronate 1-phosphate => UDP-glucuronate. UTP + D-Glucuronate 1-phosphate <=> Diphosphate + UDP-glucuronate (R01381, EC 2.7.7.64). Catalysed by UDP-sugar pyrophosphorylase: 113869536.

## GDP-Man biosynthesis, Man => GDP-Man (module M01015, complete in this genome)
1. D-Mannose => D-Mannose 6-phosphate. ATP + D-Mannose <=> ADP + D-Mannose 6-phosphate (R01326, EC 2.7.1.1). Catalysed by hexokinase: 113847361, 113849722, 113854835, 113858108, 113867192, 113869561, 113869588.
2. D-Mannose 6-phosphate <=> D-Mannose 1-phosphate (R01818, EC 5.4.2.8). Catalysed by phosphomannomutase: 113862023.
3. D-Mannose 1-phosphate => GDP-mannose. GTP + D-Mannose 1-phosphate <=> Diphosphate + GDP-mannose (R00885, EC 2.7.7.13). Catalysed by mannose-1-phosphate guanylyltransferase: 113846881, 113846993, 113849098, 113867309.

## UDP-L-Ara biosynthesis, L-Ala => UDP-L-Ala (module M00998, complete in this genome)
1. L-Arabinose => beta-L-Arabinose 1-phosphate. ATP + L-Arabinose <=> ADP + beta-L-Arabinose 1-phosphate (R01754, EC 2.7.1.46). Catalysed by L-arabinokinase: 113848529.
2. beta-L-Arabinose 1-phosphate => UDP-L-arabinose. UTP + beta-L-Arabinose 1-phosphate <=> Diphosphate + UDP-L-arabinose (R03077, EC 2.7.7.64). Catalysed by UDP-sugar pyrophosphorylase: 113869536.

## GDP-L-Fuc biosynthesis, GDP-Man => GDP-L-Fuc (module M01016, complete in this genome)
1. GDP-mannose => GDP-4-dehydro-6-deoxy-D-mannose. GDP-mannose <=> GDP-4-dehydro-6-deoxy-D-mannose + H2O (R00888, EC 4.2.1.47). Catalysed by GDPmannose 4,6-dehydratase: 113869301.
2. GDP-4-dehydro-6-deoxy-D-mannose => GDP-L-fucose. GDP-L-fucose + NADP+ <=> GDP-4-dehydro-6-deoxy-D-mannose + NADPH + H+ (R05692, EC 1.1.1.271). Catalysed by GDP-L-fucose synthase: 113861352.

## GDP-L-Fuc biosynthesis, L-Fuc => GDP-L-Fuc (module M01001, complete in this genome)
1. L-Fucose => L-Fucose 1-phosphate. ATP + L-Fucose <=> ADP + L-Fucose 1-phosphate (R03161, EC 2.7.1.52). Catalysed by fucokinase / fucose-1-phosphate guanylyltransferase: 113861369.
2. L-Fucose 1-phosphate => GDP-L-fucose. GTP + L-Fucose 1-phosphate <=> Diphosphate + GDP-L-fucose (R01951, EC 2.7.7.30). Catalysed by fucokinase / fucose-1-phosphate guanylyltransferase: 113861369.

## CMP-KDO biosynthesis, ribulose-5P => CMP-KDO (module M00063, partly present)
1. D-Ribulose 5-phosphate => D-Arabinose 5-phosphate. D-Arabinose 5-phosphate <=> D-Ribulose 5-phosphate (R01530, EC 5.3.1.13). Catalysed by arabinose-5-phosphate isomerase: 113861300.
2. D-Arabinose 5-phosphate => 3-Deoxy-D-manno-octulosonate 8-phosphate. 3-Deoxy-D-manno-octulosonate 8-phosphate + Orthophosphate <=> Phosphoenolpyruvate + D-Arabinose 5-phosphate + H2O (R03254, EC 2.5.1.55). Catalysed by 2-dehydro-3-deoxyphosphooctonate aldolase (KDO 8-P synthase): 113863790.
3. 3-Deoxy-D-manno-octulosonate 8-phosphate => 3-Deoxy-D-manno-octulosonate. Reaction R03350. No gene is listed for this step.
4. 3-Deoxy-D-manno-octulosonate => CMP-3-deoxy-D-manno-octulosonate. CTP + 3-Deoxy-D-manno-octulosonate <=> Diphosphate + CMP-3-deoxy-D-manno-octulosonate (R03351, EC 2.7.7.38). Catalysed by 3-deoxy-manno-octulosonate cytidylyltransferase (CMP-KDO synthetase): 113865489.

## Further reactions
* D-Fructose 6-phosphate <=> D-Mannose 6-phosphate. D-Mannose 6-phosphate <=> D-Fructose 6-phosphate (R00772, EC 5.3.1.8). Catalysed by mannose-6-phosphate isomerase: 113863700, 113866533.
* N-Acetyl-alpha-D-galactosamine 1-phosphate => UDP-N-acetyl-D-galactosamine. UTP + N-Acetyl-alpha-D-galactosamine 1-phosphate <=> Diphosphate + UDP-N-acetyl-D-galactosamine (R10183, EC 2.7.7.83). Catalysed by UDP-N-acetylglucosamine/UDP-N-acetylgalactosamine diphosphorylase: 113857668.
* N-Acetyl-D-glucosamine => N-Acetyl-D-glucosamine 6-phosphate. ATP + N-Acetyl-D-glucosamine <=> ADP + N-Acetyl-D-glucosamine 6-phosphate (R01201, EC 2.7.1.59). Catalysed by N-acetylglucosamine kinase: 113847147.
* alpha-D-Galactose 1-phosphate => UDP-alpha-D-galactose. UDP-glucose + alpha-D-Galactose 1-phosphate <=> D-Glucose 1-phosphate + UDP-alpha-D-galactose (R00955, EC 2.7.7.12). Catalysed by UDPglucose--hexose-1-phosphate uridylyltransferase: 113867795.
* UDP-glucuronate <=> UDP-D-galacturonate (R01385, EC 5.1.3.6). Catalysed by UDP-glucuronate 4-epimerase: 113846282, 113849052, 113849118, 113849752, 113864932, 113869128.
* UDP-glucose <=> UDP-alpha-D-galactose (R00291, EC 5.1.3.2). Catalysed by UDP-glucose 4-epimerase: 113847206, 113854182, 113854930, 113868581.
* D-Glucose 1-phosphate => ADP-glucose. ATP + D-Glucose 1-phosphate <=> Diphosphate + ADP-glucose (R00948, EC 2.7.7.27). Catalysed by glucose-1-phosphate adenylyltransferase: 113847635, 113852735, 113861058, 113864347, 113866030, 113866372, 113874160, 113874898.
* GDP-mannose <=> GDP-L-galactose (R00889, EC 5.1.3.18). Catalysed by GDP-D-mannose 3', 5'-epimerase: 113861202, 113871018.
* GDP-mannose <=> GDP-L-gulose (R07672, EC 5.1.3.18). Catalysed by GDP-D-mannose 3', 5'-epimerase: 113861202, 113871018.
* alpha-D-Glucose 6-phosphate <=> D-Fructose 6-phosphate (R13199, EC 5.3.1.9). Catalysed by glucose-6-phosphate isomerase: 113846461, 113864656, 113867152.
* UDP-glucose => UDP-6-sulfoquinovose. UDP-glucose + Sulfite <=> UDP-6-sulfoquinovose + H2O (R05775, EC 3.13.1.1). Catalysed by UDP-sulfoquinovose synthase: 113861622.
* UDP-glucuronate => UDP-apiose. UDP-glucuronate <=> UDP-apiose + CO2 (R01386). Catalysed by UDP-apiose/xylose synthase: 113853542, 113857603, 113857627.
* UDP-L-arabinose <=> UDP-L-arabinofuranose (R09009, EC 5.4.99.30). Catalysed by reversibly glycosylated polypeptide / UDP-arabinopyranose mutase: 113851951, 113861817, 113861848, 113867335, 113868809.
* D-Fructose => D-Fructose 6-phosphate. ATP + D-Fructose <=> ADP + D-Fructose 6-phosphate (R00760, EC 2.7.1.1, 2.7.1.4). Catalysed by hexokinase: 113847361, 113849722, 113854835, 113858108, 113867192, 113869561, 113869588; fructokinase: 113845880, 113852304, 113856587, 113864773, 113867531, 113871329, 113873291.
* D-Glucosamine => D-Glucosamine 6-phosphate. ATP + D-Glucosamine <=> ADP + D-Glucosamine 6-phosphate (R01961, EC 2.7.1.1). Catalysed by hexokinase: 113847361, 113849722, 113854835, 113858108, 113867192, 113869561, 113869588.
* N-Acetyl-D-galactosamine => N-Acetyl-alpha-D-galactosamine 1-phosphate. N-Acetyl-D-galactosamine + ATP <=> N-Acetyl-alpha-D-galactosamine 1-phosphate + ADP (R08967, EC 2.7.1.157). Catalysed by N-acetylgalactosamine kinase: 113846676, 113852764, 113861828.

## Modules complete in this genome
* UDP-Glc biosynthesis, Glc => UDP-Glc (M00549)
* UDP-GlcNAc biosynthesis, eukaryotes, Fru-6P => UDP-GlcNAc (M00892)
* UDP-L-Ara biosynthesis, L-Ala => UDP-L-Ala (M00998)
* GDP-L-Fuc biosynthesis, GDP-Man => GDP-L-Fuc (M01016)
* UDP-Xyl/L-Ara biosynthesis, UDP-Glc => UDP-Xyl => UDP-L-Ala (M00997)
* UDP-GlcA/GalA biosynthesis, UDP-Glc => UDP-GlcA => UDP-GalA (M00999)
* UDP-L-Rha biosynthesis, UDP-Glc => UDP-L-Rha (M01021)
* UDP-GlcA biosynthesis, myo-inositol => GlcA => UDP-GlcA (M00994)
* UDP-GlcNAc biosynthesis, GlcNAc => UDP-GlcNAc (M01003)
* GDP-Man biosynthesis, Man => GDP-Man (M01015)
* GDP-L-Fuc biosynthesis, L-Fuc => GDP-L-Fuc (M01001)
* GDP-Man biosynthesis, Fru-6P => GDP-Man (M01000)
